A KEGG organism pathway
Organism: Chryseobacterium sp. (Prokaryotes > Bacteria > Bacteroidota > Chryseobacterium)
Genes are placed on KEGG's reference pathway by orthology. The organism may not use every step.
Only part of this genome's gene assignments is listed here.

Reactions
* Nitrous oxide => Nitrogen. Nitrogen + 2 Ferricytochrome c + H2O <=> Nitrous oxide + 2 Ferrocytochrome c + 2 H+ (R02804, EC 1.7.2.4). Catalysed by nitrous-oxide reductase: nosZ (F7R58_03440).

The pathway described above: Nitrogen cycle - Chryseobacterium sp.
KEGG pathway chra01310
Class: Pathway map

This map is essentially the same as map00910 Nitrogen metabolism, but an emphasis here is how chemical compounds are transformed as a biogeochemical cycle and how different microorganisms are involved in specific transformation processes represented by KEGG module M numbers. They include: nitrogen fixation of converting atmospheric nitrogen to ammonia by diazotrophs, such as Rhizobium and Klebsiella, nitrification or oxidation of ammonia to nitrite and nitrate by denitrifying bacteria, such as Nitrosospira, denitrification or reduction of nitrate ultimately to molecular nitrogen by denitrifying bacteria, such as Pseudomonas, dissimilatory nitrate reduction from nitrate to ammonia by many bacteria including Enterobacteria, and annamox or anaerobic ammonium oxidation for conversion of nitrite and ammonium ion directly to molecular nitrogen by certain Planctomycetota. In the nitrogen cycle, eukaryotes are involved only in the energy-consuming assimilatory nitrate reduction. More details of organism groups responsible for each transformation step can be viewed from Taxonomy mapping.
